Aromatic Compounds Degradation, Nicotinic acid pathway in an organism or community that the file does not name
Subsystem of GCF_001423985 (apachecolab/GEM-Generation-Pipeline), a genome-scale metabolic model of an organism or community that the file does not name. It holds 6 reactions and 3 genes.
The model file names no subsystems; reactions are grouped by the subsystem or pathway that their identifiers have in BiGG, VMH, KEGG or MetaCyc, so a group may be only a fragment of its pathway.

- Nicotinate + 0.5 O2 → 6-Hydroxynicotinate in the cytosol. Nicotinic acid 6 Hydroxylase, no gene assigned.
- 6-Hydroxynicotinate + 2 H+ + NADH + O2 → CO2 + 2,5-Dihydroxypyridine + H2O + NAD+ in the cytosol. 6 hydroxynicotinic acid monooxygenase (EC 1.14.13.114), encoded by WP_056070181.1.
- 2,5-Dihydroxypyridine + O2 → H+ + N-Formyl maleamic acid in the cytosol. 2 5 dihydroxypyridine dioxygenase (EC 1.13.11.9), no gene assigned.
- H2O + N-Formyl maleamic acid → Formate + H+ + Maleamate in the cytosol. N Formyl maleate deformylase (EC 3.5.1.106), encoded by WP_056068166.1.
- H2O + Maleamate → Maleate + Ammonium in the cytosol. Pyrazinamidase (EC 3.5.1.107), no gene assigned.
- Maleate ⇌ Fumarate in the cytosol. Maleate cis trans isomerase (EC 5.2.1.1), encoded by WP_121366421.1.